One subsystem of allComparisonData (diCenzo-GC/Tn-Core), a genome-scale metabolic model of an organism or community that the file does not name: 5 reactions and 10 genes.
The model file names no subsystems; reactions are grouped by the subsystem or pathway that their identifiers have in BiGG, VMH, KEGG or MetaCyc, so a group may be only a fragment of its pathway.

1. dTTP:alpha-D-glucose-1-phosphate thymidylyltransferase, EC 2.7.7.24
   TTP + Glucose-1-phosphate <=> dTDPglucose + PPi  (cytosol)
   Genes: smb21324
   Note: PROTEIN_ASSOCIATION:wgaG;KEGG_RID:R02328;PROTEIN_CLASS:2.7.7.33

2. dTDPglucose 4,6-hydro-lyase, EC 4.2.1.46
   dTDPglucose => H2O + dTDP-4-oxo-6-deoxy-D-glucose  (cytosol)
   Genes: smb21326 or smb20239 or smb21052 or smb21426 or smb20458
   Note: PROTEIN_ASSOCIATION:(wgaI or rmlB or smb21052 or smb21426 or smb20458);KEGG_RID:R06513;PROTEIN_CLASS:4.2.1.46

3. dTDP-4-dehydro-6-deoxy-D-glucose 3,5-epimerase, EC 5.1.3.13
   dTDP-4-oxo-6-deoxy-D-glucose <=> dTDP-4-oxo-L-rhamnose  (cytosol)
   Genes: smb21325 or smb21428
   Note: PROTEIN_ASSOCIATION:(wgaH or rmlC);KEGG_RID:R06514;PROTEIN_CLASS:5.1.3.13

4. dTDP-6-deoxy-L-mannose:NADP+ 4-oxidoreductase, EC 1.1.1.133
   NADP + dTDP-rhamnose <=> H+ + NADPH + dTDP-4-oxo-L-rhamnose  (cytosol)
   Genes: smb21327
   Note: PROTEIN_ASSOCIATION:wgaJ;KEGG_RID:R02777;PROTEIN_CLASS:1.1.1.133

5. ATP:D-glucose 6-phosphotransferase, EC 2.7.1.1, 2.7.1.2
   ATP + D-Glucose <=> ADP + D-glucose-6-phosphate  (cytosol)
   Genes: smc02835
   Note: PROTEIN_ASSOCIATION:glk;KEGG_RID:R00299;PROTEIN_CLASS:2.7.1.1

Genes: smb21324, smb21326, smb20239, smb21052, smb21426, smb20458, smc02835, smb21325, smb21428, smb21327

Subsystem: Streptomycin biosynthesis